One subsystem of S1SBMLmodel (MolecularBioinformatics/NAD-GSMM), a genome-scale metabolic model of Homo sapiens: 5 reactions and 5 genes.

reaction | equation | compartment | EC | gene rule | PMID
PGCD 3-Phospho-D-glycerate + NAD+ --> 3-Phosphonooxypyruvate + NADH + H+ | 3-Phospho-D-glycerate + NAD <=> 3-Phosphonooxypyruvate + H + NADH | unknownCompartment1 | 1.1.1.95 | PHGDH | -
PSERT 3-Phosphonooxypyruvate + L-Glutamate --> O-Phospho-L-serine + 2-Oxoglutarate | 3-Phosphonooxypyruvate + L-Glutamate <=> 2-Oxoglutarate + O-Phospho-L-serine | unknownCompartment1 | 2.6.1.52 | PSAT1 | -
PSP L O-Phospho-L-serine + H2O --> L-Serine + Orthophosphate | H2O + O-Phospho-L-serine => Orthophosphate + L-Serine | unknownCompartment1 | 3.1.3.3 | PSPH | -
GHMT2r Tetrahydrofolate + L-Serine --> 5,10-Methylenetetrahydrofolate + Glycine + H2O | L-Serine + Tetrahydrofolate <=> Glycine + H2O + 5,10-Methylenetetrahydrofolate | unknownCompartment1 | 2.1.2.1 | SHMT1 | -
GHMT2rm Tetrahydrofolate + L-Serine --> 5,10-Methylenetetrahydrofolate + Glycine + H2O | L-Serine + Tetrahydrofolate <=> Glycine + H2O + 5,10-Methylenetetrahydrofolate | unknownCompartment2 | 2.1.2.1 | SHMT2 | -

Subsystem: Serine and glycine biosynthesis